EMBL GEMs Obesumbacterium proteus DSM 2777: Alternate Carbon Metabolism
Organism: Obesumbacterium proteus DSM 2777
147 reactions and 144 genes.
The model file names no subsystems; reactions are grouped by the subsystem or pathway that their identifiers have in BiGG, VMH, KEGG or MetaCyc, so a group may be only a fragment of its pathway.

reaction | equation | compartment | EC | gene rule | PMID
2-dehydro-D-gluconate reductase (NADH) | H+ + NADH + 2-Dehydro-D-gluconate -> D-Gluconate + NAD+ | cytosol | - | WP_061553199.1 | -
5-dehydro-D-gluconate reductase | 5-Dehydro-D-gluconate + H+ + NADPH <-> D-Gluconate + NADP+ | cytosol | 1.1.1.69 | WP_061553927.1 | -
Gluconokinase | ATP + D-Gluconate -> 6-Phospho-D-gluconate + ADP + H+ | cytosol | 2.7.1.12 | WP_061553051.1 | -
2-dehydro-D-gluconate reductase (NADPH) | H+ + NADPH + 2-Dehydro-D-gluconate -> D-Gluconate + NADP+ | cytosol | 1.1.1.215 | WP_061553199.1 | -
2hh24dd hydratase | H2O + 2-Hydroxyhepta-2-4-dienedioate -> 2,4-Dihydroxyhept-2-enedioate | cytosol | - | WP_061554420.1 | -
2,4-dihydroxyhept-2-ene-1,7-dioic acid aldolase | 2,4-Dihydroxyhept-2-enedioate -> Pyruvate + Succinic semialdehyde | cytosol | 4.1.2.52 | WP_061553653.1 or (WP_061554421.1 and WP_061554869.1) | -
2-dehydro-3-deoxy-6-phosphogalactonate aldolase | 2-Dehydro-3-deoxy-D-galactonate 6-phosphate <-> Glyceraldehyde 3-phosphate + Pyruvate | cytosol | 4.1.2.55 | XK97_RS02335 | -
Tagatose-bisphosphate aldolase | D-Tagatose 1,6-biphosphate <-> Dihydroxyacetone phosphate + Glyceraldehyde 3-phosphate | cytosol | 4.1.2.40 | XK97_RS13140 and WP_061553569.1 | -
L-fuculose 1-phosphate aldolase | L-Fuculose 1-phosphate <-> Dihydroxyacetone phosphate + L-Lactaldehyde | cytosol | 4.1.2.17 | fucA | -
Glycerol-3-phosphate dehydrogenase (NADP) | Glycerol 3-phosphate + NADP+ <-> Dihydroxyacetone phosphate + H+ + NADPH | cytosol | 1.1.1.94 | WP_061553167.1 | -
Rhamnulose-1-phosphate aldolase | L-Rhamnulose 1-phosphate <-> Dihydroxyacetone phosphate + L-Lactaldehyde | cytosol | 4.1.2.19 | rhaD | -
Lactaldehyde dehydrogenase | H2O + L-Lactaldehyde + NAD+ -> 2 H+ + L-Lactate + NADH | cytosol | 1.2.1.22 | WP_061553392.1 or WP_061554145.1 or WP_061554680.1 | -
Lacaldehyde reductase (S-propane-1,2-diol forming) | H+ + L-Lactaldehyde + NADH <-> (S)-Propane-1,2-diol + NAD+ | cytosol | 1.1.1.77 | WP_061552819.1 | -
Arabinose-5-phosphate isomerase | D-Ribulose 5-phosphate <-> D-Arabinose 5-phosphate | cytosol | 5.3.1.13 | kdsD | -
Alpha-amylase | 1,4-alpha-D-glucan -> Maltohexaose | cytosol | - | WP_061554286.1 | -
Amylomaltase (maltohexaose) | Maltose + Maltohexaose -> D-Glucose + Maltoheptaose | cytosol | 2.4.1.25 | WP_061553300.1 | -
Xylose isomerase | D-Glucose <-> D-Fructose | cytosol | 5.3.1.5 | WP_025799713.1 | -
Hexokinase (D-fructose:ATP) | ATP + D-Fructose -> ADP + D-Fructose 6-phosphate + H+ | cytosol | 2.7.1.4 | WP_061554894.1 | -
D-fructose 6-phosphate phosphatase | D-Fructose 6-phosphate + H2O -> D-Fructose + Phosphate | cytosol | - | WP_061553094.1 | -
Mannitol-1-phosphate 5-dehydrogenase | D-Mannitol 1-phosphate + NAD+ <-> D-Fructose 6-phosphate + H+ + NADH | cytosol | 1.1.1.17 | WP_061553100.1 | -
Mannose-6-phosphate isomerase | D-Mannose 6-phosphate <-> D-Fructose 6-phosphate | cytosol | 5.3.1.8 | WP_061554555.1 | -
Maltodextrin glucosidase (maltoheptaose) | H2O + Maltoheptaose -> D-Glucose + Maltohexaose | cytosol | 3.2.1.20 | WP_061553667.1 or WP_061554747.1 | -
Maltodextrin glucosidase (maltohexaose) | H2O + Maltohexaose -> D-Glucose + Maltopentaose | cytosol | 3.2.1.20 | WP_061553667.1 or WP_061554747.1 | -
Amylomaltase (maltopentaose) | Maltose + Maltopentaose -> D-Glucose + Maltohexaose | cytosol | 2.4.1.25 | WP_061553300.1 | -
Maltodextrin phosphorylase (maltohexaose) | Maltohexaose + Phosphate <-> D-Glucose 1-phosphate + Maltopentaose | cytosol | 2.4.1.1 | WP_061553301.1 | -
Maltodextrin phosphorylase (maltopentaose) | Maltopentaose + Phosphate <-> D-Glucose 1-phosphate + Maltotetraose | cytosol | 2.4.1.1 | WP_061553301.1 | -
Maltodextrin phosphorylase (maltoheptaose) | Maltoheptaose + Phosphate <-> D-Glucose 1-phosphate + Maltohexaose | cytosol | 2.4.1.1 | WP_061553301.1 | -
Phosphoglucomutase | D-Glucose 1-phosphate <-> D-Glucose 6-phosphate | cytosol | 5.4.2.5 | yqaB or pgm | -
UDPglucose--hexose-1-phosphate uridylyltransferase | Alpha-D-Galactose 1-phosphate + UDPglucose <-> D-Glucose 1-phosphate + UDPgalactose | cytosol | 2.7.7.12 | WP_061554857.1 | -
UDPglucose 4-epimerase | UDPglucose <-> UDPgalactose | cytosol | 5.1.3.2 | WP_061553896.1 or WP_061554856.1 or WP_061555427.1 | -
Amylomaltase (maltotetraose) | Maltose + Maltotetraose -> D-Glucose + Maltopentaose | cytosol | 2.4.1.25 | WP_061553300.1 | -
Maltodextrin glucosidase (maltopentaose) | H2O + Maltopentaose -> D-Glucose + Maltotetraose | cytosol | 3.2.1.74 | WP_061553667.1 or WP_061554747.1 | -
Maltodextrin glucosidase (maltotetraose) | H2O + Maltotetraose -> D-Glucose + Maltotriose | cytosol | - | WP_061553667.1 or WP_061554747.1 | -
Amylomaltase (maltotriose) | Maltose + Maltotriose -> D-Glucose + Maltotetraose | cytosol | 2.4.1.25 | WP_061553300.1 | -
Maltodextrin glucosidase (maltotriose) | H2O + Maltotriose -> D-Glucose + Maltose | cytosol | 3.2.1.20 | WP_061553667.1 or WP_061554747.1 | -
Arbutin 6-phosphate glucohydrolase | Arbutin 6-phosphate + H2O -> D-Glucose 6-phosphate + Hydroquinone | cytosol | 3.2.1.86 | WP_061553326.1 or WP_061553377.1 or WP_061553460.1 | -
N-acetylmuramate 6-phosphate hydrolase | N-acetylmuramate 6-phosphate + H2O -> N-Acetyl-D-glucosamine 6-phosphate + D-Lactate | cytosol | 4.2.1.126 | WP_061554815.1 | -
N-acetylglucosamine-6-phosphate deacetylase | N-Acetyl-D-glucosamine 6-phosphate + H2O -> Acetate + D-Glucosamine 6-phosphate | cytosol | 3.5.1.25 | WP_061554052.1 | -
Glucosamine-6-phosphate deaminase | D-Glucosamine 6-phosphate + H2O -> D-Fructose 6-phosphate + Ammonium | cytosol | 3.5.99.6 | nagB | -
N-acetylmannosamine 6-phosphate epimerase | N-Acetyl-D-mannosamine 6-phosphate <-> N-Acetyl-D-glucosamine 6-phosphate | cytosol | 5.1.3.9 | WP_061553487.1 | -
N-Acetylneuraminate lyase | N-Acetylneuraminate -> N-Acetyl-D-mannosamine + Pyruvate | cytosol | 4.1.3.3 | WP_046359710.1 | -
N-acetyl-D-mannosamine kinase | N-Acetyl-D-mannosamine + ATP -> N-Acetyl-D-mannosamine 6-phosphate + ADP + H+ | cytosol | 2.7.1.60 | WP_061553486.1 | -
Alcohol dehydrogenase (glycerol) | D-Glyceraldehyde + H+ + NADH <-> Glycerol + NAD+ | cytosol | 1.1.1.72 | XK97_RS07840 or WP_061554018.1 | -
Glycerol dehydrogenase | Glycerol + NAD+ -> Dihydroxyacetone + H+ + NADH | cytosol | 1.1.1.6 | WP_061555266.1 | -
Dihydroxyacetone phosphotransferase | Dihydroxyacetone + Phosphoenolpyruvate -> Dihydroxyacetone phosphate + Pyruvate | cytosol | 2.7.1.121 | ptsH and dhaL and WP_061554115.1 and WP_061555267.1 and WP_061555268.1 | -
Glycerol kinase | ATP + Glycerol -> ADP + Glycerol 3-phosphate + H+ | cytosol | 2.7.1.30 | glpK | -
Glycerol-3-phosphatase | Glycerol 3-phosphate + H2O -> Glycerol + Phosphate | cytosol | 3.1.3.21 | XK97_RS04220 or WP_061553094.1 | -
Alcohol dehydrogenase (butanol) | NAD+ + Butanol <-> Butanal + H+ + NADH | cytosol | 1.1.1, 1.1.1.- | WP_061554018.1 | -
Aldehyde dehydrogenase (butanal, NAD) | Butanal + H2O + NAD+ -> Butyrate (n-C4:0) + 2 H+ + NADH | cytosol | - | - | -
Acetyl-CoA:butyrate-CoA transferase | Acetyl-CoA + Butyrate (n-C4:0) -> Acetate + Butanoyl-CoA | cytosol | 2.8.3.8 | - | -
Fatty acid oxidation (Butanoyl-CoA ) | Butanoyl-CoA + FAD + H2O + NAD+ -> Acetoacetyl-CoA + FADH2 + H+ + NADH | cytosol | - | WP_061553031.1 and WP_061553622.1 | -
Aldehyde dehydrogenase (phenylacetaldehyde, NAD) | H2O + NAD+ + Phenylacetaldehyde <-> 2 H+ + NADH + Phenylacetic acid | cytosol | 1.2.1.5 | WP_061553443.1 | -
Phenylacetate-CoA ligase | ATP + CoA + Phenylacetic acid -> AMP + Phenylacetyl-CoA + Diphosphate | cytosol | 6.2.1.30 | paaK | -
Ring 1,2-phenylacetyl-CoA epoxidase (NADPH) | H+ + NADPH + O2 + Phenylacetyl-CoA -> H2O + NADP+ + Ring 1,2-epoxyphenylacetyl-CoA | cytosol | - | paaB and WP_061555021.1 and WP_061555022.1 and WP_061555023.1 and WP_071889995.1 | -
Ring 1,2-epoxyphenylacetyl-CoA isomerase (oxepin-CoA forming) | Ring 1,2-epoxyphenylacetyl-CoA <-> 2-oxepin-2(3H)-ylideneacetyl-CoA | cytosol | - | WP_061555025.1 | -
Oxepin-CoA hydrolase/ 3-oxo-5,6-dehydrosuberyl-CoA semialdehyde dehydrogenase (NADP+) | 2-oxepin-2(3H)-ylideneacetyl-CoA + 2 H2O + NADP+ -> 3-oxo-5,6-dehydrosuberyl-CoA + 2 H+ + NADPH | cytosol | - | WP_061555020.1 | -
3-oxo-5,6-dehydrosuberyl-CoA thiolase | 3-oxo-5,6-dehydrosuberyl-CoA + CoA -> 2,3-dehydroadipyl-CoA + Acetyl-CoA | cytosol | 2.3.1.223 | pcaF and WP_061555025.1 | -
2,3-dehydroadipyl-CoA hydratase | 2,3-dehydroadipyl-CoA + H2O <-> (3S)-3-Hydroxyadipyl-CoA | cytosol | 4.2.1.17 | WP_061553031.1 or WP_061554795.1 or WP_061555024.1 | -
3-hydroxyadipyl-CoA dehydrogenase (NAD+) | (3S)-3-Hydroxyadipyl-CoA + NAD+ <-> H+ + NADH + 3-Oxoadipyl-CoA | cytosol | 1.1.1.35 | WP_061555026.1 | -
Aldehyde dehydrogenase (propanal, NADP) | H2O + NADP+ + Propanal -> 2 H+ + NADPH + Propionate (n-C3:0) | cytosol | - | WP_061553392.1 | -
Acetate-CoA ligase (ADP-forming) | ATP + CoA + Propionate (n-C3:0) -> ADP + Phosphate + Propanoyl-CoA | cytosol | 6.2.1.13 | acs | -
Phosphate acetyltransferase | Phosphate + Propanoyl-CoA -> CoA + Propanoyl phosphate | cytosol | 2.3.1.8 | WP_071889990.1 | -
Propionate kinase | ADP + Propanoyl phosphate <-> ATP + Propionate (n-C3:0) | cytosol | 2.7.2.15 | WP_061553243.1 | -
Altronate hydrolase | D-Altronate -> 2-Dehydro-3-deoxy-D-gluconate + H2O | cytosol | 4.2.1.7 | XK97_RS19375 | -
2-dehydro-3-deoxygluconokinase | 2-Dehydro-3-deoxy-D-gluconate + ATP -> 2-Dehydro-3-deoxy-D-gluconate 6-phosphate + ADP + H+ | cytosol | 2.7.1.45 | WP_061553196.1 or WP_061553258.1 | -
L-fucose isomerase | D Arabinose <-> D-Ribulose | cytosol | 5.3.1.3 | fucI or WP_061555112.1 | -
L-arabinose isomerase | L-Arabinose <-> L-Ribulose | cytosol | 5.3.1.4 | WP_061554546.1 | -
L-ribulokinase (L-ribulose) | ATP + L-Ribulose -> ADP + H+ + L-Ribulose 5-phosphate | cytosol | 2.7.1.16 | WP_061554547.1 | -
L-ribulose-phosphate 4-epimerase | L-Ribulose 5-phosphate <-> D-Xylulose 5-phosphate | cytosol | 5.1.3.4 | WP_061553304.1 or WP_061553458.1 or WP_061554391.1 | -
L-ascorbate 6-phosphate lactonase | L-ascorbate-6-phosphate + H2O -> 3-keto-L-gulonate-6-phosphate + H+ | cytosol | 3.1.1.- | WP_061553307.1 | -
3-keto-L-gulonate 6-phosphate decarboxylase | 3-keto-L-gulonate-6-phosphate + H+ -> CO2 + L-Xylulose 5-phosphate | cytosol | 4.1.1.85 | WP_025799337.1 or WP_061553456.1 | -
L-xylulose 5-phosphate 3-epimerase | L-Xylulose 5-phosphate -> L-Ribulose 5-phosphate | cytosol | 5.1.3.22 | WP_061553304.1 or WP_061553305.1 | -
6-phospho-beta-glucosidase | H2O + 6pgg c -> D-Glucose 6-phosphate + D-Glucose | cytosol | - | WP_061553326.1 or WP_061553460.1 or WP_061553645.1 | -
3,5-cyclic-nucleotide phosphodiesterase | H2O + Cyclic diguanosine monophosphate -> H+ + 5-Phosphoguanylyl(3->5)guanosine | cytosol | - | kdpE or WP_061553200.1 or WP_061555030.1 or WP_061555129.1 or WP_064645443.1 or WP_074399228.1 | -
Cytidine hydrolase | Cytidine + H2O -> Cytosine + D-Ribose | cytosol | 3.2.2.8 | WP_061554044.1 or WP_061554509.1 | -
Ribokinase | ATP + D-Ribose -> ADP + H+ + Alpha-D-Ribose 5-phosphate | cytosol | 2.7.1.15 | rbsK | -
Phosphopentomutase | Alpha-D-Ribose 1-phosphate <-> Alpha-D-Ribose 5-phosphate | cytosol | 5.4.2, 5.4.2.2, 5.4.2.7 | deoB | -
Ribose 5-phosphate phosphatase | H2O + Alpha-D-Ribose 5-phosphate -> Phosphate + D-Ribose | cytosol | - | WP_061553094.1 | -
2,3-diaminopropionate amonnia lyase | 2,3-diaminopropionate + H2O -> 2 Ammonium + Pyruvate | cytosol | 4.3.1.15 | WP_061553364.1 | -
Diacetylchitobiose-6-phosphate hydrolase | Diacetylchitobiose-6-phosphate + H2O -> N-Acetyl-D-glucosamine + N-Acetyl-D-glucosamine 6-phosphate | cytosol | - | WP_061553236.1 | -
D(-)-tartrate dehydratase | D-tartrate -> H2O + Oxaloacetate | cytosol | 4.2.1.81 | WP_008814216.1 or fumA | -
L-fucose isomerase | L-Fucose <-> L-fuculose | cytosol | 5.3.1.3 | fucI | -
L-fuculokinase | ATP + L-fuculose -> ADP + L-Fuculose 1-phosphate + H+ | cytosol | 2.7.1.51 | WP_061552821.1 | -
Beta-fructofuranosidase | H2O + Sucrose 6-phosphate -> D-Fructose + D-Glucose 6-phosphate | cytosol | 3.2.1.26 | WP_061555450.1 | -
Fructose-1-phosphate kinase | ATP + D-Fructose 1-phosphate -> ADP + D-Fructose 1,6-bisphosphate + H+ | cytosol | 2.7.1.56 | WP_061554703.1 | -
Glycerol-2-phosphate phosphatase | Glycerol 2-phosphate + H2O -> Glycerol + Phosphate | cytosol | 3.1.3.19 | suhB | -
Glycerol 2-phosphate phosphatase (periplasmic) | Glycerol 2-phosphate + H2O -> Glycerol + Phosphate | periplasm | 3.1.3.19 | aphA | -
Galactonate dehydratase | D-Galactonate -> 2-Dehydro-3-deoxy-D-galactonate + H2O | cytosol | 4.2.1.6 | XK97_RS02335 or WP_061553096.1 | -
2-dehydro-3-deoxygalactonokinase | 2-Dehydro-3-deoxy-D-galactonate + ATP -> 2-Dehydro-3-deoxy-D-galactonate 6-phosphate + ADP + H+ | cytosol | 2.7.1.58 | WP_061553095.1 | -
Aldose-1-epimerase | Beta D-Galactose -> D-Galactose | periplasm | 5.1.3.3 | WP_061554086.1 or WP_061554858.1 | -
A-galactosidase (melibiose) | H2O + Melibiose -> D-Galactose + D-Glucose | cytosol | 3.2.1.22 | WP_061554747.1 | -
Galactokinase | ATP + D-Galactose <-> ADP + Alpha-D-Galactose 1-phosphate + H+ | cytosol | 2.7.1.6 | galK | -
Galactitol-1-phosphate dehydrogenase | Galactitol 1-phosphate + NAD+ <-> H+ + NADH + D-Tagatose 6-phosphate | cytosol | 1.1.1.251, 1.1.1. | WP_061554902.1 | -
Phosphofructokinase | ATP + D-Tagatose 6-phosphate -> ADP + H+ + D-Tagatose 1,6-biphosphate | cytosol | 2.7.1.56 | WP_061553170.1 or WP_061554514.1 or WP_061554703.1 | -
Glucuronate isomerase (D-glucuronate) | D-Glucuronate <-> D-Fructuronate | cytosol | 5.3.1.12 | WP_061555161.1 | -
Mannonate oxidoreductase | D-Mannonate + NAD+ <-> D-Fructuronate + H+ + NADH | cytosol | 1.1.1.57 | WP_061554158.1 or WP_061554904.1 | -
Glucuronate isomerase (D-galacturonate) | D-Galacturonate <-> D-Tagaturonate | cytosol | 5.3.1.12 | WP_061555161.1 | -
Tagaturonate reductase | D-Altronate + NAD+ <-> H+ + NADH + D-Tagaturonate | cytosol | 1.1.1.58 | WP_061555162.1 | -
Hydroxypyruvate reductase (NADH) | H+ + Hydroxypyruvate + NADH -> (R)-Glycerate + NAD+ | cytosol | 1.1.1.81 | WP_061553199.1 or WP_061553835.1 | -
Hydroxypyruvate reductase (NADPH) | H+ + Hydroxypyruvate + NADPH -> (R)-Glycerate + NADP+ | cytosol | 1.1.1.81 | WP_061553199.1 or WP_061553835.1 | -
L-idonate 5-dehydrogenase | 5-Dehydro-D-gluconate + H+ + NADH <-> L-Idonate + NAD+ | cytosol | 1.1.1.366 | - | -
Ketoinositol reductase | Myo-Inositol + NADP+ <-> H+ + NADPH + 2-Inosose | cytosol | - | WP_061553838.1 | -
B-galactosidase | H2O + Lactose -> D-Galactose + D-Glucose | cytosol | 3.2.1.23 | WP_061554108.1 or WP_061554750.1 | -
B-galactosidase | H2O + Lactose -> D-Galactose + D-Glucose | periplasm | 3.2.1.23 | WP_061554750.1 | -
Lyxose isomerase | L-Lyxose -> L-Xylulose | cytosol | 5.3.1.- | WP_061554019.1 | -
L-xylulokinase | ATP + L-Xylulose -> ADP + H+ + L-Xylulose 5-phosphate | cytosol | 2.7.1.53 | WP_061553455.1 or WP_061554547.1 | -
Malate decarboxylating oxidoreductase (decarboxylating) | D-Malate + NAD+ -> CO2 + NADH + Pyruvate | cytosol | 1.1.1.83 | - | -
2-O-alpha-mannosyl-6-phosphate-D-glycerate hydrolase | H2O + 2(alpha-D-Mannosyl-6-phosphate)-D-glycerate -> (R)-Glycerate + D-Mannose 6-phosphate | cytosol | 3.2.1.170 | - | -
Mannose 6-phosphate phosphatase | H2O + D-Mannose 6-phosphate -> D-Mannose + Phosphate | cytosol | - | WP_061553094.1 | -
Hexokinase (D-mannose:ATP) | ATP + D-Mannose -> ADP + H+ + D-Mannose 6-phosphate | cytosol | 2.7.1.7 | - | -
2-methylcitrate dehydratase | 2-Methylcitrate -> Cis-2-Methylaconitate + H2O | cytosol | 4.2.1.79 | - | -
2-methylisocitrate dehydratase | Cis-2-Methylaconitate + H2O <-> Methylisocitrate | cytosol | 4.2.1.99 | acnB or WP_082790888.1 | -
Methylmalonyl-CoA mutase | Succinyl-CoA -> (R)-Methylmalonyl-CoA | cytosol | 5.4.99.2 | WP_061553516.1 | -
Methylmalonyl-CoA epimerase | (R)-Methylmalonyl-CoA <-> (S)-Methylmalonyl-CoA | cytosol | 5.1.99.1 | XK97_RS13525 | -
Methylmalonyl-CoA decarboxylase | H+ + (S)-Methylmalonyl-CoA -> CO2 + Propanoyl-CoA | cytosol | 4.1.1.9 | - | -
D-mannonate hydrolyase | D-Mannonate -> 2-Dehydro-3-deoxy-D-gluconate + H2O | cytosol | 4.2.1.8 | uxuA | -
2-Oxobutanoate formate lyase | 2-Oxobutanoate + CoA -> Formate + Propanoyl-CoA | cytosol | 2.3.1.54 | grcA or pflB | -
Formyl-CoA Transferase | Formyl-CoA + Oxalate <-> Formate + Oxalyl-CoA | cytosol | 2.8.3.16 | WP_061553822.1 | -
Oxalyl-CoA decarboxylase | H+ + Oxalyl-CoA -> CO2 + Formyl-CoA | cytosol | 4.1.1.8 | WP_061553823.1 | -
Phosphoglycolate phosphatase | 2-Phosphoglycolate + H2O -> Glycolate + Phosphate | cytosol | 3.1.3.18 | XK97_RS18870 or WP_061554644.1 | -
Phosphopentomutase 2 (deoxyribose) | 2-Deoxy-D-ribose 1-phosphate <-> 2-Deoxy-D-ribose 5-phosphate | cytosol | 5.4.2.7 | deoB | -
Deoxyribose-phosphate aldolase | 2-Deoxy-D-ribose 5-phosphate -> Acetaldehyde + Glyceraldehyde 3-phosphate | cytosol | 4.1.2.4 | deoC | -
Aldehyde dehydrogenase (acetaldehyde, NAD) | Acetaldehyde + H2O + NAD+ -> Acetate + 2 H+ + NADH | cytosol | 1.2.1.5 | WP_061553392.1 or WP_061554145.1 | -
Aldehyde dehydrogenase (acetaldehyde, NADP) | Acetaldehyde + H2O + NADP+ -> Acetate + 2 H+ + NADPH | cytosol | 1.2.1.5 | WP_061553392.1 | -
Ribose 5-phosphate phosphatase | H2O + Alpha-D-Ribose 5-phosphate -> Phosphate + D-Ribose | periplasm | - | aphA | -
L-rhamnose isomerase | L-Rhamnose <-> L-Rhamnulose | cytosol | 5.3.1.14 | WP_061554019.1 | -
Rhamnulokinase | ATP + L-Rhamnulose -> ADP + H+ + L-Rhamnulose 1-phosphate | cytosol | 2.7.1.5 | WP_061554020.1 | -
Sucrose hydrolyzing enzyme | H2O + Sucrose -> D-Fructose + D-Glucose | cytosol | 3.2.1.48 | WP_061555450.1 | -
D Tagatose 1 phosphate kinase | ATP + D-Tagatose-1-phosphate -> ADP + H+ + D-Tagatose 1,6-biphosphate | cytosol | - | WP_061554514.1 | -
Taurine dioxygenase | 2-Oxoglutarate + O2 + Taurine -> Aminoacetaldehyde + CO2 + H+ + Sulfite + Succinate | cytosol | 1.14.11.17 | WP_061553337.1 | -
Trehalose-6-phosphate hydrolase | H2O + Alpha,alpha'-Trehalose 6-phosphate -> D-Glucose 6-phosphate + D-Glucose | cytosol | 3.2.1.93 | WP_061553399.1 | -
Trehalose-phosphatase | H2O + Alpha,alpha'-Trehalose 6-phosphate -> Phosphate + Trehalose | cytosol | 3.1.3.12 | WP_061553243.1 | -
Alpha,alpha-trehalase | H2O + Trehalose -> 2 D-Glucose | cytosol | 3.2.1.28 | - | -
UDP-N-acetyl-D-galactosamine pyrophosphohydrolase (periplasm) | H2O + UDP-N-acetyl-D-galactosamine -> N-Acetyl-D-galactosamine 1-phosphate + 2 H+ + UMP | periplasm | 3.6.1.45 | WP_061554068.1 | -
N-acetyl-D-galactosamine 1-phosphatase (periplasm) | N-Acetyl-D-galactosamine 1-phosphate + H2O -> N-Acetyl-D-galactosamine + Phosphate | periplasm | 3.1.3.10 | - | -
UDP-N-acetyl-D-glucosamine pyrophosphohydrolase (periplasm) | H2O + UDP-N-acetyl-D-glucosamine -> N-Acetyl-D-glucosamine 1-phosphate + 2 H+ + UMP | periplasm | 3.6.1.45 | WP_061554068.1 | -
UDPgalactose pyrophosphohydrolase | H2O + UDPgalactose -> Alpha-D-Galactose 1-phosphate + 2 H+ + UMP | periplasm | 3.6.1.45 | WP_061554068.1 | -
D-galactose 1-phosphatase | Alpha-D-Galactose 1-phosphate + H2O -> D-Galactose + Phosphate | periplasm | 3.1.3.94 | WP_061553375.1 | -
UDPglucose pyrophosphohydrolase | H2O + UDPglucose -> D-Glucose 1-phosphate + 2 H+ + UMP | periplasm | 3.6.1.9 | WP_061554068.1 | -
UDP-D-glucuronate pyrophosphohydrolase (periplasm) | H2O + UDP-D-glucuronate -> D-Glucuronate 1-phosphate + 2 H+ + UMP | periplasm | - | WP_061554068.1 | -
Uridine hydrolase | H2O + Uridine -> D-Ribose + Uracil | cytosol | 3.2.2.3 | WP_061554044.1 or WP_061554509.1 | -
Xylose isomerase | D-Xylose <-> D-Xylulose | cytosol | 5.3.1.5 | WP_025799713.1 | -
Xylulokinase | ATP + D-Xylulose -> ADP + H+ + D-Xylulose 5-phosphate | cytosol | 2.7.1.17 | WP_061553207.1 or WP_061554547.1 | -
Gamma-glutamyl-gamma aminobutyric acid dehydrogenase | Gamma-glutamyl-gamma-butyraldehyde + H2O + NADP+ <-> Gamma-glutamyl-gamma aminobutyric acid + 2 H+ + NADPH | cytosol | 1.2.1.- | WP_061554145.1 | -
Gamma-glutamyl-gamma-aminobutyric acid hydrolase | Gamma-glutamyl-gamma aminobutyric acid + H2O -> 4-Aminobutanoate + L-Glutamate | cytosol | 3.5.1.94 | WP_061554146.1 | -
Gamma glutamyl putrescine synthase | ATP + L-Glutamate + Putrescine -> ADP + Gamma-glutamyl-putrescine + H+ + Phosphate | cytosol | 6.3.1.11 | XK97_RS07725 | -
Gamma glutamyl putrescine oxidase | Gamma-glutamyl-putrescine + H2O + O2 -> Gamma-glutamyl-gamma-butyraldehyde + Hydrogen peroxide + Ammonium | cytosol | - | WP_025800822.1 | -